Recon3_3 (opencobra/COBRA.papers): TETRAHYDROBIOPTERIN METABOLISM
Organism: Homo sapiens
14 reactions and 11 genes.
The model file names no subsystems; reactions are grouped by the subsystem or pathway that their identifiers have in BiGG, VMH, KEGG or MetaCyc, so a group may be only a fragment of its pathway.

reaction | equation | compartment | EC | gene rule | PMID
r0120: GTP 7, 8-8, 9-Dihydrolase | H2O + GTP -> Formamidopyrimidine Nucleoside Triphosphate | cytosol | 3.5.4.16 | GCH1 | 10727395
r0673: 6-Lactoyl-5, 6, 7, 8-Tetrahydropterin:NADP+ 2-Oxidoreductase | H+ + NADPH + 6-Pyruvoyl-5,6,7,8-Tetrahydropterin -> NADP+ + 6-Lactoyl-5,6,7,8-Tetrahydropterin | cytosol | 1.1.1.220 | SPR | 1883349, 2511841
r0402: Tetrahydrobiopterin:NADP+ Oxidoreductase | H+ + NADPH + 6-Lactoyl-5,6,7,8-Tetrahydropterin -> NADP+ + 5,6,7,8-Tetrahydrobiopterin | cytosol | 1.1.1.153 | SPR | 1883349
r0403: L-Tryptophan, Tetrahydrobiopterin:Oxygen Oxidoreductase (5-Hydroxylating) | Oxygen + 5,6,7,8-Tetrahydrobiopterin + L-Tryptophan -> H2O + 5-Hydroxy-L-Tryptophan + 6,7-Dihydrobiopterin | cytosol | 1.14.16.4 | TPH1 or TPH2 | -
r0398: NADPH:6, 7-Dihydropteridine Oxidoreductase Ec:1.5.1.34 | H+ + NADPH + 6,7-Dihydrobiopterin -> NADP+ + 5,6,7,8-Tetrahydrobiopterin | cytosol | 1.5.1.34 | QDPR | 7317032
r0708: 2-Amino-4-Hydroxy-6- (Erythro-1, 2, 3-Trihydroxypropyl) Dihydropteridine Triphosphate 7, 8-8, 9-Dihydrolase | H2O + 7,8-Dihydroneopterin 3-Triphosphate -> 2,5-Diamino-6-(5-Triphosphoryl-3,4-Trihydroxy-2-Oxopentyl)- Amino-4-Oxopyrimidine | cytosol | 3.5.4.16 | GCH1 | 10727395
r0777: GTP 7, 8-8, 9-Dihydrolase | 2,5-Diaminopyrimidine Nucleoside Triphosphate -> 2,5-Diamino-6-(5-Triphosphoryl-3,4-Trihydroxy-2-Oxopentyl)- Amino-4-Oxopyrimidine | cytosol | 3.5.4.16 | GCH1 | 10727395
RE0830C: 4A-Hydroxytetrahydrobiopterin Dehydratase | 4A-Hydroxytetrahydrobiopterin <-> H2O + Quinonoid Dihydrobiopterin | cytosol | 4.2.1.96 | - | 10727395, 1355046, 1988938
RE2660C: RE2660 | O2-4A-Cyclic-Tetrahydrobiopterin <-> Quinonoid Dihydrobiopterin | cytosol | 3.2.1.31 | - | 9647871
RE0830N: 4A-Hydroxytetrahydrobiopterin Dehydratase | 4A-Hydroxytetrahydrobiopterin <-> H2O + Quinonoid Dihydrobiopterin | nucleus | 4.2.1.96 | PCBD1 or PCBD2 | 10727395, 1355046, 1988938
RE2660N: 4A-Hydroxytetrahydrobiopterin Dehydratase | O2-4A-Cyclic-Tetrahydrobiopterin <-> Quinonoid Dihydrobiopterin | nucleus | 4.2.1.96 | PCBD1 or PCBD2 | 8921004
RE1709C: 4A-Hydroxytetrahydrobiopterin Dehydratase | 4A-Hydroxytetrahydrobiopterin <-> H2O + O2-4A-Cyclic-Tetrahydrobiopterin | cytosol | 4.2.1.96 | - | 10727395, 8921004
RE1709N: 4A-Hydroxytetrahydrobiopterin Dehydratase | 4A-Hydroxytetrahydrobiopterin <-> H2O + O2-4A-Cyclic-Tetrahydrobiopterin | nucleus | 4.2.1.96 | PCBD1 or PCBD2 | 10727395, 8921004
HMR_4816: 2-Amino-4-Hydroxy-6- (Erythro-1, 2, 3-Trihydroxypropyl) Dihydropteridine Triphosphate Phosphohydrolase (Alkaline Optimum) | 3 H2O + 7,8-Dihydroneopterin 3-Triphosphate -> 2 H+ + 3 Orthophosphate + Dihydroneopterin | cytosol | 3.1.3.1 | ALPL or ALPP or ALPG or ALPI | 1730777

Genes: GCH1, SPR, TPH1, TPH2, PCBD1, PCBD2, QDPR, ALPL, ALPP, ALPG, ALPI